# Biosynthesis of nucleotide sugars - Burkholderia contaminans
KEGG pathway bcon01250
Organism: Burkholderia contaminans (Prokaryotes > Bacteria > Betaproteobacteria > Burkholderia)
Projected from a reference pathway through KEGG orthologs, so not all of it need apply to this organism.
Class: Pathway map

UDP-MurNAc biosynthesis, Fru-6P => UDP-MurNAc (module M00995, complete in this genome)
1. D-Fructose 6-phosphate => D-Glucosamine 6-phosphate. L-Glutamine + D-Fructose 6-phosphate <=> L-Glutamate + D-Glucosamine 6-phosphate (R00768, EC 2.6.1.16). Catalysed by glutamine---fructose-6-phosphate transaminase (isomerizing): NL30_06480, NL30_09015, NL30_23485, NL30_27210, NL30_28000.
2. D-Glucosamine 6-phosphate => alpha-D-Glucosamine 1-phosphate. alpha-D-Glucosamine 1-phosphate <=> D-Glucosamine 6-phosphate (R02060, EC 5.4.2.10). Catalysed by phosphoglucosamine mutase: glmM (NL30_09170).
3. alpha-D-Glucosamine 1-phosphate => N-Acetyl-alpha-D-glucosamine 1-phosphate. Acetyl-CoA + alpha-D-Glucosamine 1-phosphate <=> CoA + N-Acetyl-alpha-D-glucosamine 1-phosphate (R05332, EC 2.3.1.157). Catalysed by bifunctional UDP-N-acetylglucosamine pyrophosphorylase / glucosamine-1-phosphate N-acetyltransferase: NL30_27995.
4. N-Acetyl-alpha-D-glucosamine 1-phosphate => UDP-N-acetyl-alpha-D-glucosamine. UTP + N-Acetyl-alpha-D-glucosamine 1-phosphate <=> Diphosphate + UDP-N-acetyl-alpha-D-glucosamine (R00416, EC 2.7.7.23). Catalysed by bifunctional UDP-N-acetylglucosamine pyrophosphorylase / glucosamine-1-phosphate N-acetyltransferase: NL30_27995.
5. UDP-N-acetyl-alpha-D-glucosamine => UDP-N-acetyl-3-(1-carboxyvinyl)-D-glucosamine. Phosphoenolpyruvate + UDP-N-acetyl-alpha-D-glucosamine <=> UDP-N-acetyl-3-(1-carboxyvinyl)-D-glucosamine + Orthophosphate (R00660, EC 2.5.1.7). Catalysed by UDP-N-acetylglucosamine 1-carboxyvinyltransferase: NL30_05020, NL30_19925.
6. UDP-N-acetyl-3-(1-carboxyvinyl)-D-glucosamine => UDP-N-acetylmuramate. UDP-N-acetylmuramate + NAD+ <=> UDP-N-acetyl-3-(1-carboxyvinyl)-D-glucosamine + NADH + H+ (R03191, EC 1.3.1.98). Catalysed by UDP-N-acetylmuramate dehydrogenase: NL30_25860. Alternatively: UDP-N-acetylmuramate + NADP+ <=> UDP-N-acetyl-3-(1-carboxyvinyl)-D-glucosamine + NADPH + H+ (R03192, EC 1.3.1.98). Catalysed by UDP-N-acetylmuramate dehydrogenase: NL30_25860.

CMP-KDO biosynthesis, ribulose-5P => CMP-KDO (module M00063, complete in this genome)
1. D-Ribulose 5-phosphate => D-Arabinose 5-phosphate. D-Arabinose 5-phosphate <=> D-Ribulose 5-phosphate (R01530, EC 5.3.1.13). Catalysed by arabinose-5-phosphate isomerase: NL30_27020.
2. D-Arabinose 5-phosphate => 3-Deoxy-D-manno-octulosonate 8-phosphate. 3-Deoxy-D-manno-octulosonate 8-phosphate + Orthophosphate <=> Phosphoenolpyruvate + D-Arabinose 5-phosphate + H2O (R03254, EC 2.5.1.55). Catalysed by 2-dehydro-3-deoxyphosphooctonate aldolase (KDO 8-P synthase): NL30_12235.
3. 3-Deoxy-D-manno-octulosonate 8-phosphate => 3-Deoxy-D-manno-octulosonate. 3-Deoxy-D-manno-octulosonate 8-phosphate + H2O <=> 3-Deoxy-D-manno-octulosonate + Orthophosphate (R03350, EC 3.1.3.45). Catalysed by 3-deoxy-D-manno-octulosonate 8-phosphate phosphatase (KDO 8-P phosphatase): NL30_27025.
4. 3-Deoxy-D-manno-octulosonate => CMP-3-deoxy-D-manno-octulosonate. CTP + 3-Deoxy-D-manno-octulosonate <=> Diphosphate + CMP-3-deoxy-D-manno-octulosonate (R03351, EC 2.7.7.38). Catalysed by 3-deoxy-manno-octulosonate cytidylyltransferase (CMP-KDO synthetase): NL30_15735.

dTDP-L-Rha biosynthesis, Glc-1P => dTDP-L-Rha (module M00793, complete in this genome)
1. D-Glucose 1-phosphate => dTDP-glucose. dTTP + D-Glucose 1-phosphate <=> Diphosphate + dTDP-glucose (R02328, EC 2.7.7.24). Catalysed by glucose-1-phosphate thymidylyltransferase: NL30_11380.
2. dTDP-glucose => dTDP-4-oxo-6-deoxy-D-glucose. dTDP-glucose <=> dTDP-4-oxo-6-deoxy-D-glucose + H2O (R06513, EC 4.2.1.46). Catalysed by dTDP-glucose 4,6-dehydratase: NL30_11385.
3. dTDP-4-oxo-6-deoxy-D-glucose <=> dTDP-4-dehydro-beta-L-rhamnose (R06514, EC 5.1.3.13). Catalysed by dTDP-4-dehydrorhamnose 3,5-epimerase: NL30_11375.
4. dTDP-4-dehydro-beta-L-rhamnose => dTDP-L-rhamnose. dTDP-L-rhamnose + NADP+ <=> dTDP-4-dehydro-beta-L-rhamnose + NADPH + H+ (R02777, EC 1.1.1.133). Catalysed by dTDP-4-dehydrorhamnose reductase: NL30_11370, NL30_34050.

UDP-MurNAc biosynthesis, anhMurNAc => UDP-MurNAc (module M00996, complete in this genome)
1. 1,6-Anhydro-N-acetyl-beta-muramate => N-Acetylmuramic acid 6-phosphate. ATP + 1,6-Anhydro-N-acetyl-beta-muramate + H2O <=> ADP + N-Acetylmuramic acid 6-phosphate (R12755, EC 2.7.1.170). Catalysed by anhydro-N-acetylmuramic acid kinase: NL30_20690.
2. N-Acetylmuramic acid 6-phosphate => N-Acetylmuramate. N-Acetylmuramic acid 6-phosphate + H2O <=> N-Acetylmuramate + Orthophosphate (R11785, EC 3.1.3.105). Catalysed by N-acetyl-D-muramate 6-phosphate phosphatase: NL30_10470.
3. N-Acetylmuramate => N-Acetylmuramic acid alpha-1-phosphate. N-Acetylmuramate + ATP <=> N-Acetylmuramic acid alpha-1-phosphate + ADP (R11024, EC 2.7.1.221). Catalysed by N-acetylmuramate 1-kinase: NL30_26645.
4. N-Acetylmuramic acid alpha-1-phosphate => UDP-N-acetylmuramate. N-Acetylmuramic acid alpha-1-phosphate + UTP <=> UDP-N-acetylmuramate + Diphosphate (R11025, EC 2.7.7.99). Catalysed by N-acetyl-alpha-D-muramate 1-phosphate uridylyltransferase: NL30_26650.

UDP-Glc biosynthesis, Glc => UDP-Glc (module M00549, complete in this genome)
1. alpha-D-Glucose => alpha-D-Glucose 6-phosphate. ATP + alpha-D-Glucose <=> ADP + alpha-D-Glucose 6-phosphate (R01786, EC 2.7.1.2). Catalysed by glucokinase: NL30_11000.
2. alpha-D-Glucose 6-phosphate => D-Glucose 1-phosphate. D-Glucose 1-phosphate <=> alpha-D-Glucose 6-phosphate (R00959, EC 5.4.2.2). Catalysed by phosphomannomutase / phosphoglucomutase: NL30_11280.
3. D-Glucose 1-phosphate => UDP-glucose. UTP + D-Glucose 1-phosphate <=> Diphosphate + UDP-glucose (R00289, EC 2.7.7.9). Catalysed by UTP--glucose-1-phosphate uridylyltransferase: NL30_07315, NL30_08500.

GDP-Man biosynthesis, Fru-6P => GDP-Man (module M01000, complete in this genome)
1. D-Fructose 6-phosphate <=> D-Mannose 6-phosphate. D-Mannose 6-phosphate <=> D-Fructose 6-phosphate (R00772, EC 5.3.1.8). Catalysed by mannose-1-phosphate guanylyltransferase / mannose-6-phosphate isomerase: NL30_05960, cpsB (NL30_08080), NL30_11365, cpsB (NL30_21540).
2. D-Mannose 6-phosphate <=> D-Mannose 1-phosphate (R01818, EC 5.4.2.8). Catalysed by phosphomannomutase / phosphoglucomutase: NL30_11280.
3. D-Mannose 1-phosphate => GDP-mannose. GTP + D-Mannose 1-phosphate <=> Diphosphate + GDP-mannose (R00885, EC 2.7.7.13). Catalysed by mannose-1-phosphate guanylyltransferase / mannose-6-phosphate isomerase: NL30_05960, cpsB, NL30_11365.

GDP-6-deoxy-Tal biosynthesis, GDP-Man => GDP-6-deoxy-Tal (module M01019, complete in this genome)
1. GDP-mannose => GDP-4-dehydro-6-deoxy-D-mannose. GDP-mannose <=> GDP-4-dehydro-6-deoxy-D-mannose + H2O (R00888, EC 4.2.1.47). Catalysed by GDPmannose 4,6-dehydratase: NL30_07350, NL30_11350.
2. GDP-4-dehydro-6-deoxy-D-mannose => GDP-6-deoxy-D-talose. GDP-6-deoxy-D-talose + NAD+ <=> GDP-4-dehydro-6-deoxy-D-mannose + NADH + H+ (R03396, EC 1.1.1.135). Catalysed by GDP-6-deoxy-D-talose 4-dehydrogenase: NL30_07355, NL30_11345. Alternatively: GDP-6-deoxy-D-talose + NADP+ <=> GDP-4-dehydro-6-deoxy-D-mannose + NADPH + H+ (R03398, EC 1.1.1.135). Catalysed by GDP-6-deoxy-D-talose 4-dehydrogenase: NL30_07355, NL30_11345.

ADP-LDmanHep biosynthesis, sedoheptulose-7P => ADP-LDmanHep (module M00064, partly present)
1. Sedoheptulose 7-phosphate <=> D-glycero-beta-D-manno-Heptose 7-phosphate (R05645, EC 5.3.1.28). Catalysed by D-sedoheptulose 7-phosphate isomerase: NL30_18425.
2. D-glycero-beta-D-manno-Heptose 7-phosphate => D-glycero-beta-D-manno-Heptose 1,7-bisphosphate. Reaction R05646. No gene is listed for this step.
3. D-glycero-beta-D-manno-Heptose 1,7-bisphosphate => D-glycero-beta-D-manno-Heptose 1-phosphate. D-glycero-beta-D-manno-Heptose 1,7-bisphosphate + H2O <=> D-glycero-beta-D-manno-Heptose 1-phosphate + Orthophosphate (R05647, EC 3.1.3.82). Catalysed by D-glycero-D-manno-heptose 1,7-bisphosphate phosphatase: NL30_26600.
4. D-glycero-beta-D-manno-Heptose 1-phosphate => ADP-D-glycero-beta-D-manno-heptose. ATP + D-glycero-beta-D-manno-Heptose 1-phosphate <=> Diphosphate + ADP-D-glycero-beta-D-manno-heptose (R05644, EC 2.7.7.70). Catalysed by D-glycero-beta-D-manno-heptose 1-phosphate adenylyltransferase: NL30_27630.
5. ADP-D-glycero-beta-D-manno-heptose <=> ADP-L-glycero-beta-D-manno-heptose (R05176, EC 5.1.3.20). Catalysed by ADP-L-glycero-D-manno-heptose 6-epimerase: NL30_10390.

GDP-DDmanHep biosynthesis, sedoheptulose-7P => GDP-DDmanHep (module M01028, partly present)
1. Sedoheptulose 7-phosphate <=> D-glycero-alpha-D-manno-Heptose 7-phosphate (R09769, EC 5.3.1.28). Catalysed by D-sedoheptulose 7-phosphate isomerase: NL30_18425.
2. D-glycero-alpha-D-manno-Heptose 7-phosphate => D-glycero-alpha-D-manno-Heptose 1,7-bisphosphate. Reaction R09770. No gene is listed for this step.
3. D-glycero-alpha-D-manno-Heptose 1,7-bisphosphate => D-glycero-alpha-D-manno-Heptose 1-phosphate. D-glycero-alpha-D-manno-Heptose 1,7-bisphosphate + H2O <=> D-glycero-alpha-D-manno-Heptose 1-phosphate + Orthophosphate (R09771, EC 3.1.3.83). Catalysed by D-glycero-D-manno-heptose 1,7-bisphosphate phosphatase: NL30_26600.
4. D-glycero-alpha-D-manno-Heptose 1-phosphate => GDP-D-glycero-alpha-D-manno-heptose. Reaction R09772. No gene is listed for this step.

UDP-Xyl/L-Ara biosynthesis, UDP-Glc => UDP-Xyl => UDP-L-Ala (module M00997, partly present)
1. UDP-glucose => UDP-glucuronate. UDP-glucose + H2O + 2 NAD+ <=> UDP-glucuronate + 2 NADH + 2 H+ (R00286, EC 1.1.1.22). Catalysed by UDPglucose 6-dehydrogenase: NL30_08070, NL30_10400, NL30_21530.
2. UDP-glucuronate => UDP-D-xylose. UDP-glucuronate <=> UDP-D-xylose + CO2 (R01384, EC 4.1.1.35). Catalysed by UDP-glucuronate decarboxylase: NL30_32970, NL30_34435.
3. UDP-D-xylose <=> UDP-L-arabinose. Reaction R01473. No gene is listed for this step.

Further reactions
  CDP-4-dehydro-6-deoxy-D-glucose => CDP-4-dehydro-3,6-dideoxy-D-glucose. CDP-4-dehydro-3,6-dideoxy-D-glucose + NAD+ + H2O <=> CDP-4-dehydro-6-deoxy-D-glucose + NADH + H+ (R03391, EC 1.17.1.1). Catalysed by CDP-4-dehydro-6-deoxyglucose reductase, E3: NL30_30700.
  CDP-4-dehydro-6-deoxy-D-glucose => CDP-4-dehydro-3,6-dideoxy-D-glucose. CDP-4-dehydro-3,6-dideoxy-D-glucose + NADP+ + H2O <=> CDP-4-dehydro-6-deoxy-D-glucose + NADPH + H+ (R03392, EC 1.17.1.1). Catalysed by CDP-4-dehydro-6-deoxyglucose reductase, E3: NL30_30700.
  dTDP-4-oxo-6-deoxy-D-glucose => dTDP-4-amino-4,6-dideoxy-D-galactose. dTDP-4-amino-4,6-dideoxy-D-galactose + 2-Oxoglutarate <=> dTDP-4-oxo-6-deoxy-D-glucose + L-Glutamate (R04438, EC 2.6.1.59). Catalysed by dTDP-4-amino-4,6-dideoxygalactose transaminase: NL30_18720.
  GDP-4-dehydro-6-deoxy-D-mannose => GDP-L-fucose. GDP-L-fucose + NADP+ <=> GDP-4-dehydro-6-deoxy-D-mannose + NADPH + H+ (R05692, EC 1.1.1.271). Catalysed by GDP-L-fucose synthase: NL30_11400.
  UDP-N-acetyl-alpha-D-glucosamine <=> UDP-N-acetyl-D-mannosamine (R00420, EC 5.1.3.14). Catalysed by UDP-N-acetylglucosamine 2-epimerase (non-hydrolysing): NL30_09000.
  UDP-glucose <=> UDP-alpha-D-galactose (R00291, EC 5.1.3.2). Catalysed by UDP-glucose 4-epimerase: NL30_11300.
  alpha-D-Glucose 6-phosphate <=> D-Fructose 6-phosphate (R13199, EC 5.3.1.9). Catalysed by glucose-6-phosphate isomerase: NL30_13215.
  N-Acetyl-D-glucosamine => N-Acetyl-alpha-D-glucosamine 1-phosphate. N-Acetyl-D-glucosamine + ATP <=> N-Acetyl-alpha-D-glucosamine 1-phosphate + ADP (R08968, EC 2.7.1.162, 2.7.1.-). Catalysed by N-acetylmuramate 1-kinase: NL30_26645.
  D-Fructose => D-Fructose 6-phosphate. ATP + D-Fructose <=> ADP + D-Fructose 6-phosphate (R00760, EC 2.7.1.4). Catalysed by fructokinase: NL30_15535, NL30_26055, NL30_27960.

Modules complete in this genome
  CMP-KDO biosynthesis, ribulose-5P => CMP-KDO (M00063)
  UDP-Glc biosynthesis, Glc => UDP-Glc (M00549)
  dTDP-L-Rha biosynthesis, Glc-1P => dTDP-L-Rha (M00793)
  UDP-GlcNAc biosynthesis, prokaryotes, Fru-6P => UDP-GlcNAc (M00909)
  UDP-MurNAc biosynthesis, Fru-6P => UDP-MurNAc (M00995)
  GDP-L-Fuc biosynthesis, GDP-Man => GDP-L-Fuc (M01016)
  UDP-MurNAc biosynthesis, anhMurNAc => UDP-MurNAc (M00996)
  GDP-Man biosynthesis, Fru-6P => GDP-Man (M01000)
  GDP-6-deoxy-Tal biosynthesis, GDP-Man => GDP-6-deoxy-Tal (M01019)
